Ascorbate and aldarate metabolism - Idiomarina sp. OT37-5b
KEGG pathway idt00053
Organism: Idiomarina sp. OT37-5b (Prokaryotes > Bacteria > other Gammaproteobacteria > Idiomarina)
Projected from a reference pathway through KEGG orthologs, so not all of it need apply to this organism.
Only part of this genome's gene assignments is listed here.
Class: Metabolism > Carbohydrate metabolism

Reactions:
* UDP-glucose => UDP-glucuronate. UDP-glucose + H2O + 2 NAD+ <=> UDP-glucuronate + 2 NADH + 2 H+ (R00286, EC 1.1.1.22). Catalysed by UDPglucose 6-dehydrogenase: C5610_02550.
* D-Glucuronolactone <=> D-Glucarate. D-Glucuronolactone + NAD+ + 2 H2O <=> D-Glucarate + NADH + H+ (R02957, EC 1.2.1.3). Catalysed by aldehyde dehydrogenase (NAD+): C5610_09950.
* 2,5-Dioxopentanoate <=> 2-Oxoglutarate. 2,5-Dioxopentanoate + NADP+ + H2O <=> 2-Oxoglutarate + NADPH + H+ (R00264, EC 1.2.1.3). Catalysed by aldehyde dehydrogenase (NAD+): C5610_09950.
